Nicotinate and nicotinamide metabolism in an organism or community that the file does not name
Subsystem of Model Exported from COBRA Toolbox (emilpaulitz/PCM), a genome-scale metabolic model of an organism or community that the file does not name. It holds 12 reactions and 48 genes.

1. L-aspartate:oxygen oxidoreductase, EC 1.4.3.16
   O2, oxygen + Aspartate => Hydrogen peroxide + iminoaspartate  (chloroplast)
   Genes: H0E87_000840

2. NADPH:NAD+ oxidoreductase
   NAD+ + NADPH <=> NADH + NADP+  (chloroplast)

3. NADP+ 2'-phosphohydrolase, EC 3.1.3.108
   H2O, water + NADP+ => NAD+ + Orthophosphate  (chloroplast)
   Genes: lcl_JACEGQ020000001.1_prot_KAH8520403.1_2370 or lcl_JACEGQ020000009.1_prot_KAH8499220.1_1535 or lcl_JACEGQ020000009.1_prot_KAH8499221.1_1536
   Note: Evidence and GPR from Uniprot or BRENDA

4. nicotinamide ribonucleotide phosphohydrolase, EC 3.1.3.5
   H2O, water + Nicotinamide D-ribonucleotide => Orthophosphate + Nicotinamide-beta-riboside  (chloroplast)
   Genes: lcl_JACEGQ020000010.1_prot_KAH8494981.1_73
   Note: Evidence and GPR from Uniprot or BRENDA

5. ATP:beta-D-ribosylnicotinate 5-phosphotransferase, EC 2.7.1.173
   Adenosine 5-triphosphate + Nicotinate D-ribonucleoside => Adenosine 5-diphosphate + H+, proton + Nicotinic acid ribonucleotide  (chloroplast)
   Genes: lcl_JACEGQ020000006.1_prot_KAH8506410.1_2475 or lcl_JACEGQ020000006.1_prot_KAH8506411.1_2477 or lcl_JACEGQ020000006.1_prot_KAH8506412.1_2476 or lcl_JACEGQ020000018.1_prot_KAH8481717.1_365 or lcl_JACEGQ020000018.1_prot_KAH8481719.1_366
   Note: Evidence and GPR from Uniprot or BRENDA

6. nicotinamide amidohydrolase, EC 3.5.1.19
   H2O, water + H+, proton + Nicotinamide => Ammonia + Nicotinate  (chloroplast)
   Genes: GRMZM2G022192_T01.CDS or GRMZM5G819320_T01.CDS or GRMZM2G022192_T03.CDS or GRMZM5G819320_T02.CDS or GRMZM2G022192_T02.CDS or GRMZM2G443495_T02.CDS or GRMZM2G053466_T07.CDS or GRMZM2G169087_T01.CDS or GRMZM2G117614_T01.CDS or GRMZM2G053466_T08.CDS or GRMZM2G117614_T04.CDS or GRMZM2G111309_T01.CDS or GRMZM2G053466_T04.CDS or GRMZM2G443495_T04.CDS or GRMZM2G443495_T05.CDS or GRMZM2G159542_T02.CDS or GRMZM2G117614_T03.CDS or GRMZM2G443495_T01.CDS or GRMZM2G053466_T03.CDS or GRMZM2G159542_T01.CDS or GRMZM2G053466_T01.CDS or GRMZM2G053466_T02.CDS or GRMZM2G103825_T01.CDS or GRMZM2G023023_T01.CDS or GRMZM2G053466_T06.CDS or GRMZM2G443495_T03.CDS or GRMZM2G117614_T02.CDS or GRMZM2G053466_T05.CDS
   Note: Evidence and GPR from Uniprot or BRENDA

7. 5-phospho-alpha-D-ribose 1-diphosphate:nicotinate ligase (ADP, diphosphate-forming), EC 6.3.4.21
   H2O, water + Adenosine 5-triphosphate + 5-Phosphoribosyl 1-pyrophosphate + Nicotinate => Adenosine 5-diphosphate + Orthophosphate + Diphosphate, Pyrophosphate + H+, proton + Nicotinic acid ribonucleotide  (chloroplast)
   Genes: Potri.007G045400 or Potri.005G139800
   Note: Evidence and GPR from Uniprot or BRENDA

8. ATP:nicotinamide-nucleotide adenylyltransferase, EC 2.7.7.1, 2.7.7.18
   Adenosine 5-triphosphate + H+, proton + Nicotinamide D-ribonucleotide => NAD+ + Diphosphate, Pyrophosphate  (chloroplast)
   Genes: unknown gene
   Note: Evidence and GPR from Uniprot or BRENDA

9. ATP:nicotinamide-nucleotide adenylyltransferase, EC 2.7.7.1, 2.7.7.18
   Adenosine 5-triphosphate + H+, proton + Nicotinic acid ribonucleotide => Diphosphate, Pyrophosphate + Deamino-NAD+  (chloroplast)
   Genes: Potri.005G032300 or Potri.013G021900 or Potri.T047200
   Note: Evidence and GPR from Uniprot or BRENDA

10. deamido-NAD+:ammonia ligase (AMP-forming), EC 6.3.1.5, 6.3.5.1
   Adenosine 5-triphosphate + Ammonia + Deamino-NAD+ => NAD+ + Diphosphate, Pyrophosphate + Adenosine 5-monophosphate + H+, proton  (chloroplast)
   Genes: unknown gene
   Note: Evidence and GPR from Uniprot or BRENDA

11. deamido-NAD+:L-glutamine amido-ligase (AMP-forming), EC 6.3.5.1
   H2O, water + Adenosine 5-triphosphate + Glutamine + Deamino-NAD+ => NAD+ + Diphosphate, Pyrophosphate + Adenosine 5-monophosphate + Glutamate + H+, proton  (chloroplast)
   Genes: Potri.003G143700 or Potri.001G087400
   Note: Evidence and GPR from Uniprot or BRENDA

12. succinate-semialdehyde:NAD+ oxidoreductase, EC 1.2.1.16, 1.2.1.24
   H2O, water + NAD+ + Succinate semialdehyde => NADH + H+, proton + Succinate  (chloroplast)
   Genes: Potri.016G102000 or Potri.010G174000 or Potri.008G081900
   Note: Evidence and GPR from Uniprot or BRENDA